GCA_051201525.1 (dienerlab/2026_strain_course): L-glutamate biosynthesis I
Organism: an organism or community that the file does not name
5 reactions and 8 genes.

1. L-Glutamine amidohydrolase, EC 3.5.1.38, 3.5.1.1
   H2O + L-Glutamine -> L-Glutamate + NH3  (cytosol)
   Genes: CP170812_1_2476 or CP170812_1_99
   KEGG R00256; MetaNetX MNXR100030

2. L-Glutamate:NADP+ oxidoreductase (deaminating), EC 1.4.1.3, 1.4.1.4
   H2O + NADP + L-Glutamate <-> H+ + NADPH + 2-Oxoglutarate + NH3  (cytosol)
   Genes: ((CP170812_1_1142 or CP170812_1_1505 or CP170812_1_244 or CP170812_1_640) and CP170812_1_1507) or CP170812_1_1509
   KEGG R00248; MetaNetX MNXR100086

3. L-Asparagine amidohydrolase, EC 3.5.1.38, 3.5.1.1
   H2O + L-Asparagine -> NH3 + L-Aspartate  (cytosol)
   Genes: CP170812_1_2476 or CP170812_1_99
   KEGG R00485; MetaNetX MNXR96056

4. L-Aspartate ammonia-lyase, EC 3.5.1.38, 3.5.1.1
   L-Aspartate -> NH3 + Fumarate  (cytosol)
   Genes: CP170812_1_2476 or CP170812_1_99
   KEGG R00490; MetaNetX MNXR96099

5. D-Glutamine amidohydrolase, EC 3.5.1.38, 3.5.1.1
   H2O + D-Glutamine -> NH3 + D-Glutamate  (cytosol)
   Genes: CP170812_1_2476 or CP170812_1_99
   KEGG R01579; MetaNetX MNXR107063